1965587.0 (lanl/friendlyNets): One carbon pool by folate
Organism: Anaeromassilibacillus sp. An200
9 reactions and 8 genes.
The model file names no subsystems; reactions are grouped by the subsystem or pathway that their identifiers have in BiGG, VMH, KEGG or MetaCyc, so a group may be only a fragment of its pathway.

1. 5-methyltetrahydrofolate:NADP+ oxidoreductase, EC 1.5.1.20
   5-Methyltetrahydrofolate + NADP ⇌ 5-10-Methylenetetrahydrofolate + NADPH + H+  (cytosol)
   Genes: WP_087236980.1

2. 5,10-methylenetetrahydrofolate:NADP+ oxidoreductase, EC 1.5.1.5
   NADP + 5-10-Methylenetetrahydrofolate ⇌ 5-10-Methenyltetrahydrofolate + NADPH  (cytosol)
   Genes: WP_087241717.1

3. 5,10-Methenyltetrahydrofolate 5-hydrolase(decyclizing), EC 3.5.4.9
   H2O + 5-10-Methenyltetrahydrofolate ⇌ H+ + 10-Formyltetrahydrofolate  (cytosol)
   Genes: WP_087241717.1

4. rxn03005, EC 2.1.2.2
   N-Formyl-GAR + 2 H+ + Tetrahydrofolate ⇌ GAR + H2O + 5-10-Methenyltetrahydrofolate  (cytosol)
   Genes: WP_087239129.1

5. S-Aminomethyldihydrolipoylprotein:(6S)-tetrahydrofolate aminomethyltransferase (ammonia-forming), EC 2.1.2.10
   H2O + 5-10-Methenyltetrahydrofolate ⇌ H+ + 5-Formyltetrahydrofolate  (cytosol)
   Genes: WP_087239288.1 or WP_087242046.1

6. 5-Formyltetrahydrofolate cyclo-ligase (ADP-forming), EC 6.3.3.2
   5-Formyltetrahydrofolate + ATP → ADP + Phosphate + 5-10-Methenyltetrahydrofolate  (cytosol)
   Genes: WP_087237730.1

7. Formate:tetrahydrofolate ligase (ADP-forming), EC 6.3.4.3
   ATP + Formate + Tetrahydrofolate → ADP + Phosphate + 10-Formyltetrahydrofolate  (cytosol)
   Genes: WP_087240819.1

8. 5,6,7,8-Tetrahydrofolate:NADP+ oxidoreductase, EC 1.5.1.3
   NADP + Tetrahydrofolate ⇌ NADPH + H+ + Dihydrofolate  (cytosol)
   Genes: WP_087241315.1

9. Dihydrofolate:NADP+ oxidoreductase, EC 1.5.1.3
   Dihydrofolate + NADP ⇌ Folate + NADPH + H+  (cytosol)
   Genes: WP_087241315.1